One subsystem of AGORA2 Helicobacter pylori Hp A 4, a genome-scale metabolic model of Helicobacter pylori Hp A 4, version 2.01: 7 reactions and 10 genes.
Reactions are grouped by the subsystem they have in other AGORA2 strains.

1. ATP:branched-chain-fatty-acid 1-phosphotransferase
   ATP + H+ + Isobutyrate, 2-Methylpropanoate ⇌ 2-Methylpropanoyl phosphate + ADP  (cytoplasm)
   Genes: WP_000909645.1

2. (S)-Methylmalonyl-CoA hydrolase
   H2O + (S)-methylmalonyl-CoA(5-) ⇌ Methylmalonate + CoA + H+  (cytoplasm)
   Genes: DV56_RS07665

3. 3-Oxopropanoate:NADP+ oxidoreductase (decarboxylating, CoA-acetylating)
   CoA + 3-oxopropanoate + NADP+ ⇌ H+ + Malonyl-CoA + NADPH  (cytoplasm)
   Genes: WP_000860897.1 or DV56_RS08585

4. Malonyl CoA pyruvate carboxytransferase
   Malonyl-CoA + Pyruvate ⇌ Acetyl-CoA + Oxaloacetate  (cytoplasm)
   Genes: WP_001124617.1 or DV56_RS04715

5. S 2 Methyl 3 oxopropanoyl CoA pyruvate carboxyltransferase
   (S)-methylmalonyl-CoA(5-) + Pyruvate ⇌ Oxaloacetate + Propanoyl-CoA  (cytoplasm)
   Genes: DV56_RS04715 or WP_001124617.1

6. Phosphate acetyltransferase, EC 2.3.1.8
   phosphate + Propanoyl-CoA → CoA + Propanoyl phosphate  (cytoplasm)
   Genes: DV56_RS07755 or WP_001191482.1

7. Propionate kinase, EC 2.7.2.1
   ADP + Propanoyl phosphate ⇌ ATP + Propionate  (cytoplasm)
   Genes: DV56_RS07750 or WP_000404826.1

Subsystem: Propanoate metabolism